Lactobacillus plantarum strain I08 (Tjmoutinho/Lactobacillus): Naphthalene degradation
Organism: Lactiplantibacillus plantarum
7 reactions and 6 genes.
The model file names no subsystems; reactions are grouped by the subsystem or pathway that their identifiers have in BiGG, VMH, KEGG or MetaCyc, so a group may be only a fragment of its pathway.

- H2O + NAD + 3-Methylsalicylaldehyde ⇌ NADH + 2 H+ + 3-Methylsalicylate in the cytosol. rxn04723 (EC 1.2.1.-), encoded by 1590_._340_._peg_._2698.
- NAD + (2-Naphthyl)methanol ⇌ NADH + H+ + 2-Naphthaldehyde in the cytosol. (2-naphthyl)methanol:NAD+ oxidoreductase (EC 1.1.1.1), encoded by 1590_._340_._peg_._1290 or 1590_._340_._peg_._2041 or 1590_._340_._peg_._205 or 1590_._340_._peg_._511 or 1590_._340_._peg_._666.
- H2O + NAD + 2-Naphthaldehyde ⇌ NADH + 2 H+ + 2-Naphthoic acid in the cytosol. rxn04737 (EC 1.2.1.-), encoded by 1590_._340_._peg_._2698.
- H2O + NAD + Salicylaldehyde ⇌ NADH + 2 H+ + SALC in the cytosol. salicylaldehyde:NAD+ oxidoreductase (EC 1.2.1.-, 1.2.1.65), encoded by 1590_._340_._peg_._2698.
- NAD + 1-Naphthalenemethanol ⇌ NADH + H+ + 1-Naphthaldehyde in the cytosol. 1-hydroxymethylnaphthalene:NAD+ oxidoreductase (EC 1.1.1.1), encoded by 1590_._340_._peg_._1290 or 1590_._340_._peg_._2041 or 1590_._340_._peg_._205 or 1590_._340_._peg_._511 or 1590_._340_._peg_._666.
- H2O + NAD + 1-Naphthaldehyde ⇌ NADH + 2 H+ + 1-Naphthoic acid in the cytosol. rxn04727 (EC 1.2.1.-), encoded by 1590_._340_._peg_._2698.
- H2O + NAD + 4-Hydroxymethylsalicylaldehyde ⇌ NADH + 2 H+ + 4-Hydroxymethylsalicylate in the cytosol. rxn04744 (EC 1.2.1.-), encoded by 1590_._340_._peg_._2698.

Genes: 1590_._340_._peg_._2698, 1590_._340_._peg_._1290, 1590_._340_._peg_._2041, 1590_._340_._peg_._205, 1590_._340_._peg_._511, 1590_._340_._peg_._666